A KEGG organism pathway
Organism: Campylobacter coli 15-537360 (Prokaryotes > Bacteria > Campylobacterota > Campylobacter)
Projected from a reference pathway through KEGG orthologs, so not all of it need apply to this organism.

## Reactions
* Sulfate => Adenylyl sulfate. ATP + Sulfate <=> Diphosphate + Adenylyl sulfate (R00529, EC 2.7.7.4). Catalysed by sulfate adenylyltransferase: N149_0151.
* Hydrogen sulfide => L-Cysteine. O-Acetyl-L-serine + Hydrogen sulfide <=> L-Cysteine + Acetate (R00897, EC 2.5.1.47). Catalysed by cysteine synthase: cysK (N149_0886).

The pathway described above: Sulfur cycle - Campylobacter coli 15-537360
KEGG pathway ccq01320
Class: Pathway map

## Modules complete in this genome
* Cysteine biosynthesis, serine => cysteine (M00021)
